Pathway: Pentose and glucuronate interconversions - Mycoplasma mycoides subsp. mycoides SC PG1
KEGG pathway mmy00040
Organism: Mycoplasma mycoides subsp. mycoides SC PG1 (Prokaryotes > Bacteria > Mycoplasmatota > Mycoplasma)
Projected from a reference pathway through KEGG orthologs, so not all of it need apply to this organism.
Class: Metabolism > Carbohydrate metabolism

[Reactions]
* D-Glucose 1-phosphate => UDP-glucose. UTP + D-Glucose 1-phosphate <=> Diphosphate + UDP-glucose (R00289, EC 2.7.7.9). Catalysed by UTP--glucose-1-phosphate uridylyltransferase: galU (MSC_0990), galU (MSC_0110).
* D-Ribulose 5-phosphate <=> D-Xylulose 5-phosphate (R01529, EC 5.1.3.1). Catalysed by ribulose-phosphate 3-epimerase: rpe (MSC_0305), rpe (MSC_0396).
